MetaCyc:heme b biosynthesis I (aerobic) in an organism or community that the file does not name
Subsystem of Model Exported from COBRA Toolbox (emilpaulitz/PCM), a genome-scale metabolic model of an organism or community that the file does not name. It holds 9 reactions and 7 genes.

1. coproporphyrinogen III oxidase d0, EC 1.3.3.3
   O2, oxygen + 2 H+, proton + Coproporphyrinogen_III + 0.639149 prot_G00358 -> 2 H2O, water + Protoporphyrinogen_IX + 2 CO2, carbon dioxide  (chloroplast)
   Genes: ATYo_0_1G12460

2. protoporphyrinogen-IX:oxygen oxidoreductase, EC 1.3.3.4
   3 O2, oxygen + Protoporphyrinogen_IX + 2.22153 prot_G00987 -> 3 Hydrogen peroxide + Protoporphyrin  (chloroplast)
   Genes: ATYo_0_4G11830

3. protoheme ferro-lyase (protoporphyrin-forming), EC 4.98.1.1
   Protoporphyrin + Fe2+ + 183.091 prot_O04921 -> Heme + 2 H+, proton  (chloroplast)
   Genes: At2g30390

4. protoheme ferro-lyase (protoporphyrin-forming) (reversible), EC 4.98.1.1
   Heme + 2 H+, proton + 0.0271164 prot_O04921 -> Protoporphyrin + Fe2+  (chloroplast)
   Genes: At2g30390

5. protoheme ferro-lyase (protoporphyrin-forming), EC 4.98.1.1
   Protoporphyrin + Fe2+ + 40.071 prot_P42043 -> Heme + 2 H+, proton  (chloroplast)
   Genes: At5g26030

6. protoheme ferro-lyase (protoporphyrin-forming) (reversible), EC 4.98.1.1
   Heme + 2 H+, proton + 0.02492 prot_P42043 -> Protoporphyrin + Fe2+  (chloroplast)
   Genes: At5g26030

7. coproporphyrinogen III oxidase d0, EC 1.3.3.3
   O2, oxygen + 2 H+, proton + Coproporphyrinogen_III + 0.59342 prot_G01079 -> 2 H2O, water + Protoporphyrinogen_IX + 2 CO2, carbon dioxide  (chloroplast)
   Genes: ATYo_0_4G13420

8. uroporphyrinogen III decarboxylase d0, EC 4.1.1.37
   4 H+, proton + Uroporphyrinogen_III + 31.9444 prot_G00422 -> Coproporphyrinogen_III + 4 CO2, carbon dioxide  (chloroplast)
   Genes: ATYo_0_2G38930

9. uroporphyrinogen III decarboxylase d0, EC 4.1.1.37
   4 H+, proton + Uroporphyrinogen_III + 33.8775 prot_G00693 -> Coproporphyrinogen_III + 4 CO2, carbon dioxide  (chloroplast)
   Genes: ATYo_0_3G23980